One subsystem of Generic genome-scale metabolic model of Homo sapiens (QuantitativeBiology/ai-hackathon-humangem), a genome-scale metabolic model of Homo sapiens: 36 reactions and 43 genes.

1. Isocitrate:NADP+ oxidoreductase (decarboxylating), EC 1.1.1.42
   isocitrate + NADP+ <-> AKG + CO2 + NADPH  (peroxisome)
   Genes: IDH1
   Evidence: PMID 15173171, 10521434

2. Nicotinate-Nucleotide Adenylyltransferase, Mitochondrial, EC 2.7.7.18
   ATP + H+ + nicotinate ribonucleotide -> deamido-NAD + PPi  (mitochondria)
   Genes: NMNAT3
   Evidence: PMID 12574164

3. NADH:ferricytochrome-b5 oxidoreductase, EC 1.6.2.2
   2 ferricytochrome B5 + NADH <-> 2 ferrocytochrome B5 + H+ + NAD+  (cytosol)
   Genes: CYB5R4 or CYB5R3 or CYB5R1 or CYB5R2 or CYB5R5
   Evidence: PMID 2500149, 6841358, 7294831, 8143727

4. 3-Hydroxyanthranilate:oxygen 3,4-oxidoreductase (decyclizing), EC 1.13.11.6
   3-hydroxyanthranilate + O2 -> 2-amino-3-carboxymuconate semialdehyde + H+  (cytosol)
   Genes: HAAO
   Evidence: PMID 12007609

5. Nicotinate-nucleotide:pyrophosphate phosphoribosyltransferase (carboxylating), EC 2.4.2.19
   2 H+ + PRPP + quinolinate -> CO2 + nicotinate ribonucleotide + PPi  (cytosol)
   Genes: QPRT
   Evidence: PMID 17868694

6. nicotinate D-ribonucleotide phosphohydrolase, EC 3.1.3.5
   H2O + nicotinate ribonucleotide -> nicotinate D-ribonucleoside + Pi  (cytosol)
   Genes: ACP3 or NT5C1A or NT5C3A or NT5C or NT5E or NT5C3B or RBAK or NT5C1B
   Evidence: PMID 11690631, 17405878, 6284244, 7999131

7. ATP:beta-D-ribosylnicotinate 5-phosphotransferase, EC 2.7.1.173
   ATP + nicotinate D-ribonucleoside -> ADP + H+ + nicotinate ribonucleotide  (cytosol)
   Genes: NMRK2 or NMRK1

8. ATP:nicotinamide-nucleotide adenylyltransferase, EC 2.7.7.1, 2.7.7.18
   ATP + H+ + nicotinate ribonucleotide -> deamido-NAD + PPi  (cytosol)
   Genes: NMNAT2 or NMNAT3 or NMNAT1

9. Deamino-NAD+ nucleotidohydrolase, EC 3.6.1.22, 3.6.1.9
   deamido-NAD + H2O -> AMP + 2 H+ + nicotinate ribonucleotide  (cytosol)
   Genes: NUDT12 or ENPP3 or ENPP1
   Evidence: PMID 11579996, 11946484

10. Deamido-NAD+:L-glutamine amido-ligase (AMP-forming), EC 6.3.5.1
   ATP + deamido-NAD + glutamine + H2O -> AMP + glutamate + H+ + NAD+ + PPi  (cytosol)
   Genes: NADSYN1
   Evidence: PMID 11947665, 12547821, 2107886

11. deamido-NAD+:ammonia ligase (AMP-forming), EC 6.3.5.1
   ATP + deamido-NAD + NH3 -> AMP + NAD+ + PPi  (cytosol)
   Genes: NADSYN1

12. Nicotinate D-ribonucleoside:orthophosphate ribosyltransferase, EC 2.4.2.1
   nicotinate D-ribonucleoside + Pi -> H+ + nicotinate + ribose-1-phosphate  (cytosol)
   Evidence: PMID 2301, 37803

13. nicotinate phosphoribosyltransferase (nicotinate), EC 6.3.4.21
   H+ + nicotinate + PRPP -> nicotinate ribonucleotide + PPi  (cytosol)
   Genes: NAPRT
   Evidence: PMID 17604275

14. purine nucleoside phosphorylase (nicotinamide), EC 2.4.2.1
   H+ + nicotinamide + ribose-1-phosphate <-> nicotinamide ribonucleoside + Pi  (cytosol)
   Genes: PNP

15. ribosylnicotinamide kinase (nicotinamide ribonucleoside), EC 2.7.1.22
   ATP + nicotinamide ribonucleoside -> ADP + H+ + nicotinamide D-ribonucleotide  (cytosol)
   Genes: NMRK2 or NMRK1

16. Nicotinamide-Nucleotide Adenylyltransferase, EC 2.7.4.6
   ATP + H+ + nicotinamide D-ribonucleotide -> NAD+ + PPi  (cytosol)
   Genes: NMNAT2 or NMNAT3

17. nicotinamide-D-ribonucleotide amidohydrolase, EC 3.5.1.42
   H2O + nicotinamide D-ribonucleotide -> H+ + NH3 + nicotinate ribonucleotide  (cytosol)
   Evidence: PMID 7021549

18. 5'-nucleotidase (nicotinamide D-ribonucleotide), EC 3.1.3.5
   H2O + nicotinamide D-ribonucleotide -> nicotinamide ribonucleoside + Pi  (cytosol)
   Genes: ACP3 or NT5C1A or NT5C3A or NT5C or NT5E or NT5C3B or NT5C1B

19. nudix hydrolase (H2O), EC 3.6.1.22
   H2O + NAD+ -> AMP + 2 H+ + nicotinamide D-ribonucleotide  (cytosol)
   Genes: NUDT12

20. nicotinamide-nucleotide adenylyltransferase (nicotinamide D-ribonucleotide), EC 2.7.7.1
   ATP + H+ + nicotinamide D-ribonucleotide -> NAD+ + PPi  (mitochondria)
   Genes: NMNAT2 or NMNAT3 or NMNAT1

21. ATP:NAD+ 2'-phosphotransferase, EC 2.7.1.23
   ATP + NAD+ -> ADP + H+ + NADP+  (mitochondria)
   Genes: NADK2
   Evidence: PMID 11594753

22. ATP:NAD+ 2'-phosphotransferase, EC 2.7.1.23
   ATP + NAD+ -> ADP + H+ + NADP+  (cytosol)
   Genes: NADK
   Evidence: PMID 11594753

23. NADP+ 2'-phosphohydrolase, EC 3.1.3.2
   H2O + NADP+ -> NAD+ + Pi  (cytosol)
   Genes: ACP3 or ACP5 or ACP4 or PXYLP1 or ACP7

24. ATP:nicotinamide-nucleotide adenylyltransferase, EC 2.7.7.1
   ATP + H+ + nicotinate ribonucleotide -> deamido-NAD + PPi  (nucleus)
   Genes: NMNAT1

25. deamido-NAD+:ammonia ligase (AMP-forming), EC 6.3.5.1
   ATP + deamido-NAD + NH3 -> AMP + NAD+ + PPi  (nucleus)
   Genes: NADSYN1

26. NAD+ glycohydrolase, EC 3.2.2.5
   H2O + NAD+ -> ADP-ribose + H+ + nicotinamide  (extracellular)
   Genes: CD38 or BST1

27. NAD+ glycohydrolase, EC 3.2.2.5
   H2O + NAD+ -> ADP-ribose + H+ + nicotinamide  (cytosol)
   Genes: CD38 or BST1

28. nicotinamide-D-ribonucleotide:diphosphate phospho-alpha-D-ribosyltransferase, EC 2.4.2.12
   H+ + nicotinamide + PRPP -> nicotinamide D-ribonucleotide + PPi  (cytosol)
   Genes: NAMPT
   Evidence: PMID 12555668, 1443581, 14612543, 4344987, 6176238

29. S-Adenosyl-L-methionine:nicotinamide N-methyltransferase, EC 2.1.1.1
   nicotinamide + SAM -> 1-methylnicotinamide + SAH  (cytosol)
   Genes: NNMT

30. Aldehyde:oxygen oxidoreductase, EC 1.2.3.1
   1-methylnicotinamide + H2O + O2 -> H+ + H2O2 + N1-methyl-4-pyridone-5-carboxamide  (cytosol)
   Genes: AOX1

31. Aldehyde:oxygen oxidoreductase, EC 1.2.3.1
   1-methylnicotinamide + H2O + O2 -> H+ + H2O2 + N1-methyl-2-pyridone-5-carboxamide  (cytosol)
   Genes: AOX1

32. NAD+:protein-L-arginine ADP-D-ribosyltransferase, EC 2.4.2.31
   [protein]-L-arginine + NAD+ -> [protein]-omega-N-(ADP-D-ribosyl)-L-arginine + H+ + nicotinamide  (cytosol)
   Genes: SIRT6 or ART4 or ART1 or ART3 or ART5

33. NAD+:protein-L-arginine ADP-D-ribosyltransferase, EC 2.4.2.31
   [protein]-L-arginine + H2O + NAD+ -> [protein] + H+ + N(omega)-(ADP-D-ribosyl)-L-arginine + nicotinamide  (cytosol)
   Genes: SIRT6 or ART4 or ART1 or ART3 or ART5

34. NADP+:nicotinate ADP-ribosyltransferase, EC 3.2.2.5
   H2O + NADP+ -> ADP-ribose-2-phosphate + H+ + nicotinamide  (cytosol)
   Genes: CD38 or BST1

35. NADP+:nicotinate ADP-ribosyltransferase, EC 3.2.2.5
   H2O + NADP+ -> ADP-ribose-2-phosphate + H+ + nicotinamide  (extracellular)
   Genes: CD38

36. nicotinamide nucleotide adenylyltransferase (nicotinamide D-ribonucleotide), EC 2.7.7.1
   ATP + H+ + nicotinamide D-ribonucleotide -> NAD+ + PPi  (nucleus)
   Genes: NMNAT1

Subsystem: Nicotinate and nicotinamide metabolism